One subsystem of SRR9222180.asm1 (Gibbons-Lab/2021_microbiome_course_data), a genome-scale metabolic model of an organism or community that the file does not name: 12 reactions and 7 genes.
The model file names no subsystems; reactions are grouped by the subsystem or pathway that their identifiers have in BiGG, VMH, KEGG or MetaCyc, so a group may be only a fragment of its pathway.

1. Murein D,D-carboxypeptidase (murein5p3p) (periplasm), EC 3.4.16.4
   H2O + Two linked disacharide pentapeptide and tripeptide murein units (uncrosslinked, middle of chain) → D-Alanine + Two linked disacharide tetrapeptide and tripeptide murein units (uncrosslinked, middle of chain)  (periplasm)
   Genes: k141_523_4
   MetaNetX MNXR143209

2. Murein L,D-carboxypeptidase (murein4p3p) (periplasm), EC 3.4.17.13
   H2O + Two linked disacharide tetrapeptide and tripeptide murein units (uncrosslinked, middle of chain) → D-Alanine + Two linked disacharide tripeptide murein units (uncrosslinked, middle of chain)  (periplasm)
   MetaNetX MNXR143240

3. Murein polymerizing transglycosylase
   2 Undecaprenyl-diphospho-N-acetylmuramoyl-(N-acetylglucosamine)-L-ala-D-glu-meso-2,6-diaminopimeloyl-D-ala-D-ala [cytosol] → 2 H+ [cytosol] + Two linked disacharide pentapeptide murein units (uncrosslinked, middle of chain) [periplasm] + 2 Undecaprenyl diphosphate [cytosol]
   Genes: k141_27_13 or k141_403_10 or k141_523_22 or (k141_27_13 and k141_403_10) or (k141_27_13 and k141_523_27) or (k141_275_10 and k141_27_13 and k141_523_27) or (k141_27_13 and k141_403_10 and k141_523_27)
   MetaNetX MNXR143249

4. Murein crosslinking transpeptidase 1A:(A2pm->D-ala) (periplasm)
   Two linked disacharide pentapeptide murein units (uncrosslinked, middle of chain) → D-Alanine + Two disacharide linked murein units, pentapeptide crosslinked tetrapeptide (A2pm->D-ala) (middle of chain)  (periplasm)
   Genes: k141_1_50 or k141_403_10 or k141_523_22 or (k141_1_50 and k141_403_10 and k141_523_22)
   MetaNetX MNXR101426

5. Murein D,D-carboxypeptidase (murein5px4p) (periplasm), EC 3.4.16.4
   H2O + Two disacharide linked murein units, pentapeptide crosslinked tetrapeptide (A2pm->D-ala) (middle of chain) → D-Alanine + Two disacharide linked murein units, tetrapeptide corsslinked tetrapeptide (A2pm->D-ala) (middle of chain)  (periplasm)
   Genes: k141_523_4
   MetaNetX MNXR143206

6. Murein L,D-carboxypeptidase (murein5px4p) (periplasm), EC 3.4.17.13
   H2O + Two disacharide linked murein units, pentapeptide crosslinked tetrapeptide (A2pm->D-ala) (middle of chain) → D-Alanyl-D-alanine + Two disacharide linked murein units, tripeptide crosslinked tetrapeptide (A2pm->D-ala) (middle of chain)  (periplasm)
   MetaNetX MNXR143237

7. Murein crosslinking transpeptidase 1B:(A2pm->A2pm) (periplasm)
   Two linked disacharide pentapeptide murein units (uncrosslinked, middle of chain) → D-Alanyl-D-alanine + Two disacharide linked murein units, pentapeptide corsslinked tripeptide (A2pm->A2pm) (middle of chain)  (periplasm)
   Genes: k141_1_50 or k141_403_10
   MetaNetX MNXR143204

8. Murein D,D-carboxypeptidase (murein5p5p) (periplasm), EC 3.4.16.4
   H2O + Two linked disacharide pentapeptide murein units (uncrosslinked, middle of chain) → D-Alanine + Two linked disacharide pentapeptide and tetrapeptide murein units (uncrosslinked, middle of chain)  (periplasm)
   Genes: k141_523_4
   MetaNetX MNXR101431

9. Murein D,D-carboxypeptidase (murein5p4p) (periplasm), EC 3.4.16.4
   H2O + Two linked disacharide pentapeptide and tetrapeptide murein units (uncrosslinked, middle of chain) → D-Alanine + Two linked disacharide tetrapeptide murein units (uncrosslinked, middle of chain)  (periplasm)
   Genes: k141_523_4
   MetaNetX MNXR143208

10. Murein polymerizing transglycosylase 2 (three linked units)
   Two linked disacharide pentapeptide murein units (uncrosslinked, middle of chain) [periplasm] + Undecaprenyl-diphospho-N-acetylmuramoyl-(N-acetylglucosamine)-L-ala-D-glu-meso-2,6-diaminopimeloyl-D-ala-D-ala [cytosol] → H+ [cytosol] + Three linked disacharide pentapeptide murein units (uncrosslinked, middle of chain) [periplasm] + Undecaprenyl diphosphate [cytosol]
   Genes: k141_27_13 or k141_403_10 or (k141_27_13 and k141_403_10) or (k141_27_13 and k141_523_27) or (k141_275_10 and k141_27_13 and k141_523_27) or (k141_27_13 and k141_403_10 and k141_523_27)
   MetaNetX MNXR143250

11. Murein crosslinking transpeptidase 1A:(A2pm->D-ala) (periplasm)
   Three linked disacharide pentapeptide murein units (uncrosslinked, middle of chain) → 2 D-Alanine + Three disacharide linked murein units (pentapeptide crosslinked tetrapeptide (A2pm->D-ala) tetrapeptide corsslinked tetrapeptide (A2pm->D-ala)) (middle of chain)  (periplasm)
   Genes: k141_1_50 or k141_403_10 or k141_523_22 or (k141_1_50 and k141_403_10 and k141_523_22)
   MetaNetX MNXR143205

12. Murein D,D-carboxypeptidase (murein5px4px4p) (periplasm), EC 3.4.16.4
   H2O + Three disacharide linked murein units (pentapeptide crosslinked tetrapeptide (A2pm->D-ala) tetrapeptide corsslinked tetrapeptide (A2pm->D-ala)) (middle of chain) → D-Alanine + Three disacharide linked murein units (tetrapeptide crosslinked tetrapeptide (A2pm->D-ala) & tetrapeptide corsslinked tetrapeptide (A2pm->D-ala)) (middle of chain)  (periplasm)
   Genes: k141_523_4
   MetaNetX MNXR143207

Subsystem: Murein Biosynthesis